Glycolysis / Gluconeogenesis in Homo sapiens
Subsystem of ecModel_batch (SysBioChalmers/EnzymeConstrained_humanModels), a genome-scale metabolic model of Homo sapiens. It holds 121 reactions and 55 genes.

1. (arm) (arm_HMR_3905)
   ethanol + NAD+ → pmet_HMR_3905  (cytosol)
   Genes: PTGR3 or ADH5

2. (No1) (HMR_3905No1)
   pmet_HMR_3905 [cytosol] + 0.00057249 prot_Q8N4Q0 [extracellular] → acetaldehyde [cytosol] + H+ [cytosol] + NADH [cytosol]
   Genes: PTGR3

3. (arm) (arm_HMR_4283)
   acetaldehyde + H2O + NADP+ → pmet_HMR_4283  (cytosol)
   Genes: ALDH3B1 or ALDH3A1 or ALDH1A3

4. (No1) (HMR_4283No1)
   pmet_HMR_4283 [cytosol] + 7.1592e-06 prot_P43353 [extracellular] → acetate [cytosol] + 2 H+ [cytosol] + NADPH [cytosol]
   Genes: ALDH3B1

5. (No1) (HMR_4097No1)
   acetate [cytosol] + ATP [cytosol] + CoA [cytosol] + 2.9551e-08 prot_Q9NR19 [extracellular] → acetyl-CoA [cytosol] + AMP [cytosol] + PPi [cytosol]
   Genes: ACSS2

6. (No1) (HMR_4133No1)
   acetate [cytosol] + ATP [cytosol] + H+ [cytosol] + 2.9551e-08 prot_Q9NR19 [extracellular] → acetyl adenylate [cytosol] + PPi [cytosol]
   Genes: ACSS2

7. (No1) (HMR_4108No1)
   acetyl adenylate [cytosol] + CoA [cytosol] + 1.917e-06 prot_Q9NR19 [extracellular] → acetyl-CoA [cytosol] + AMP [cytosol] + H+ [cytosol]
   Genes: ACSS2

8. (No2) (HMR_4283No2)
   pmet_HMR_4283 [cytosol] + 7.1592e-06 prot_P30838 [extracellular] → acetate [cytosol] + 2 H+ [cytosol] + NADPH [cytosol]
   Genes: ALDH3A1

9. (No3) (HMR_4283No3)
   pmet_HMR_4283 [cytosol] + 7.1592e-06 prot_P47895 [extracellular] → acetate [cytosol] + 2 H+ [cytosol] + NADPH [cytosol]
   Genes: ALDH1A3

10. (No2) (HMR_3905No2)
   pmet_HMR_3905 [cytosol] + 1.5288e-07 prot_P11766 [extracellular] → acetaldehyde [cytosol] + H+ [cytosol] + NADH [cytosol]
   Genes: ADH5

11. (No1) (HMR_3907No1)
   ethanol [cytosol] + NADP+ [cytosol] + 2.0839e-07 prot_P14550 [extracellular] → acetaldehyde [cytosol] + H+ [cytosol] + NADPH [cytosol]
   Genes: AKR1A1

12. (arm) (arm_HMR_8357)
   acetaldehyde + H2O + NAD+ → pmet_HMR_8357  (mitochondria)
   Genes: ALDH3A2 or ALDH2 or ALDH1B1 or ALDH9A1 or ALDH7A1

13. (No1) (HMR_8357No1)
   pmet_HMR_8357 [mitochondria] + 1.41e-05 prot_P51648 [extracellular] → acetate [mitochondria] + 2 H+ [mitochondria] + NADH [mitochondria]
   Genes: ALDH3A2

14. (arm) (arm_HMR_4099)
   acetate + ATP + CoA → pmet_HMR_4099  (mitochondria)
   Genes: ACSS3 or ACSS1

15. (No1) (HMR_4099No1)
   pmet_HMR_4099 [mitochondria] + 2.9551e-08 prot_Q9H6R3 [extracellular] → acetyl-CoA [mitochondria] + AMP [mitochondria] + PPi [mitochondria]
   Genes: ACSS3

16. (No2) (HMR_4099No2)
   pmet_HMR_4099 [mitochondria] + 2.9551e-08 prot_Q9NUB1 [extracellular] → acetyl-CoA [mitochondria] + AMP [mitochondria] + PPi [mitochondria]
   Genes: ACSS1

17. (No2) (HMR_8357No2)
   pmet_HMR_8357 [mitochondria] + 1.41e-05 prot_P05091 [extracellular] → acetate [mitochondria] + 2 H+ [mitochondria] + NADH [mitochondria]
   Genes: ALDH2

18. (No3) (HMR_8357No3)
   pmet_HMR_8357 [mitochondria] + 1.41e-05 prot_P30837 [extracellular] → acetate [mitochondria] + 2 H+ [mitochondria] + NADH [mitochondria]
   Genes: ALDH1B1

19. (No4) (HMR_8357No4)
   pmet_HMR_8357 [mitochondria] + 1.41e-05 prot_P49189 [extracellular] → acetate [mitochondria] + 2 H+ [mitochondria] + NADH [mitochondria]
   Genes: ALDH9A1

20. (No5) (HMR_8357No5)
   pmet_HMR_8357 [mitochondria] + 1.41e-05 prot_P49419 [extracellular] → acetate [mitochondria] + 2 H+ [mitochondria] + NADH [mitochondria]
   Genes: ALDH7A1

21. (No1) (HMR_4360No1)
   H2O [cytosol] + methylglyoxal [cytosol] + NADP+ [cytosol] + 0.00057249 prot_Q8N4Q0 [extracellular] → 2 H+ [cytosol] + NADPH [cytosol] + pyruvate [cytosol]
   Genes: PTGR3

22. (arm) (arm_HMR_4388)
   H+ + NADH + pyruvate → pmet_HMR_4388  (cytosol)
   Genes: LDHB or LDHA or UEVLD

23. (No1) (HMR_4388No1)
   1.0046e-06 prot_P07195 [extracellular] + pmet_HMR_4388 [cytosol] → L-lactate [cytosol] + NAD+ [cytosol]
   Genes: LDHB

24. (reversible) (arm) (arm_HMR_4388_REV)
   L-lactate + NAD+ → pmet_HMR_4388_REV  (cytosol)
   Genes: LDHB or LDHA or UEVLD

25. (reversible) (No1) (HMR_4388_REVNo1)
   4.6296e-06 prot_P07195 [extracellular] + pmet_HMR_4388_REV [cytosol] → H+ [cytosol] + NADH [cytosol] + pyruvate [cytosol]
   Genes: LDHB

26. (reversible) (No2) (HMR_4388_REVNo2)
   4.6296e-06 prot_P00338 [extracellular] + pmet_HMR_4388_REV [cytosol] → H+ [cytosol] + NADH [cytosol] + pyruvate [cytosol]
   Genes: LDHA

27. (reversible) (No3) (HMR_4388_REVNo3)
   4.6296e-06 prot_Q8IX04 [extracellular] + pmet_HMR_4388_REV [cytosol] → H+ [cytosol] + NADH [cytosol] + pyruvate [cytosol]
   Genes: UEVLD

28. (No2) (HMR_4388No2)
   1.0046e-06 prot_P00338 [extracellular] + pmet_HMR_4388 [cytosol] → L-lactate [cytosol] + NAD+ [cytosol]
   Genes: LDHA

29. (No3) (HMR_4388No3)
   1.0046e-06 prot_Q8IX04 [extracellular] + pmet_HMR_4388 [cytosol] → L-lactate [cytosol] + NAD+ [cytosol]
   Genes: UEVLD

30. (No1) (HMR_4521No1)
   glucose-6-phosphate [endoplasmic reticulum] + H2O [endoplasmic reticulum] + 2.989e-06 prot_Q9BUM1 [extracellular] → glucose [endoplasmic reticulum] + Pi [endoplasmic reticulum]
   Genes: G6PC3

31. (No1) (HMR_6410No1)
   H+ [mitochondria] + lipoamide [mitochondria] + pyruvate [mitochondria] + 3.9739e-06 prot_P08559 [extracellular] + 3.9739e-06 prot_P11177 [extracellular] → CO2 [mitochondria] + S-acetyldihydrolipoamide [mitochondria]
   Genes: PDHA1 and PDHB

32. (No1) (HMR_6412No1)
   CoA [mitochondria] + S-acetyldihydrolipoamide [mitochondria] + 3.0899e-07 prot_P08559 [extracellular] + 3.0899e-07 prot_P11177 [extracellular] + 3.0899e-07 prot_P09622 [extracellular] + 3.0899e-07 prot_P10515 [extracellular] → acetyl-CoA [mitochondria] + dihydrolipoamide [mitochondria]
   Genes: DLD and PDHA1 and DLAT and PDHB

33. (No1) (HMR_8360No1)
   ethanol [peroxisome] + H2O2 [peroxisome] + 1.2801e-09 prot_P04040 [extracellular] → acetaldehyde [peroxisome] + 2 H2O [peroxisome]
   Genes: CAT

34. (No1) (HMR_8757No1)
   ethanol [cytosol] + H+ [cytosol] + NADPH [cytosol] + O2 [cytosol] + 1.177e-05 prot_P05181 [extracellular] → acetaldehyde [cytosol] + 2 H2O [cytosol] + NADP+ [cytosol]
   Genes: CYP2E1

35. Glycerol-3-Phosphate Dehydrogenase (FAD), Mitochondrial (No1) (G3PD2mNo1)
   FAD [mitochondria] + sn-glycerol-3-phosphate [cytosol] + 8.3417e-06 prot_P43304 [extracellular] → DHAP [cytosol] + FADH2 [mitochondria]
   Genes: GPD2

36. (arm) (arm_HMR_4355)
   DHAP + erythrose-4-phosphate → pmet_HMR_4355  (cytosol)
   Genes: ALDOC or ALDOA or LOC112694756

37. (No1) (HMR_4355No1)
   pmet_HMR_4355 [cytosol] + 4.6529e-06 prot_P09972 [extracellular] → sedoheptulose-1,7-bisphosphate [cytosol]
   Genes: ALDOC

38. (No2) (HMR_4355No2)
   pmet_HMR_4355 [cytosol] + 4.6529e-06 prot_P04075 [extracellular] → sedoheptulose-1,7-bisphosphate [cytosol]
   Genes: ALDOA

39. (arm) (arm_HMR_4375)
   DHAP + GAP → pmet_HMR_4375  (cytosol)
   Genes: ALDOC or ALDOA or LOC112694756

40. (No1) (HMR_4375No1)
   4.6529e-06 prot_P09972 [extracellular] + pmet_HMR_4375 [cytosol] → fructose-1,6-bisphosphate [cytosol]
   Genes: ALDOC

41. (No1) (HMR_4377No1)
   fructose-1,6-bisphosphate [cytosol] + H2O [cytosol] + 1.182e-05 prot_P09467 [extracellular] → fructose-6-phosphate [cytosol] + Pi [cytosol]
   Genes: FBP1

42. (arm) (arm_HMR_4379)
   ATP + fructose-6-phosphate → pmet_HMR_4379  (cytosol)
   Genes: PFKP or PFKL or PFKM

43. (No1) (HMR_4379No1)
   pmet_HMR_4379 [cytosol] + 7.7809e-07 prot_Q01813 [extracellular] → ADP [cytosol] + fructose-1,6-bisphosphate [cytosol] + H+ [cytosol]
   Genes: PFKP

44. (reversible) (arm) (arm_HMR_4375_REV)
   fructose-1,6-bisphosphate → pmet_HMR_4375_REV  (cytosol)
   Genes: ALDOC or ALDOA or LOC112694756

45. (reversible) (No1) (HMR_4375_REVNo1)
   4.6529e-06 prot_P09972 [extracellular] + pmet_HMR_4375_REV [cytosol] → DHAP [cytosol] + GAP [cytosol]
   Genes: ALDOC

46. (No1) (HMR_4391No1)
   DHAP [cytosol] + 2.9064e-08 prot_P60174 [extracellular] → GAP [cytosol]
   Genes: TPI1

47. (reversible) (No1) (HMR_4373_REVNo1)
   GAP [cytosol] + NAD+ [cytosol] + Pi [cytosol] + 1.3959e-06 prot_P04406 [extracellular] → 1,3-bisphospho-D-glycerate [cytosol] + H+ [cytosol] + NADH [cytosol]
   Genes: GAPDH

48. (arm) (arm_HMR_4368)
   1,3-bisphospho-D-glycerate + ADP → pmet_HMR_4368  (cytosol)
   Genes: PGK1 or MIA3

49. (No1) (HMR_4368No1)
   pmet_HMR_4368 [cytosol] + 1.055e-07 prot_P00558 [extracellular] → 3-phospho-D-glycerate [cytosol] + ATP [cytosol]
   Genes: PGK1

50. (reversible) (arm) (arm_HMR_4365_REV)
   3-phospho-D-glycerate → pmet_HMR_4365_REV  (cytosol)
   Genes: PGAM1 or BPGM

51. (reversible) (No1) (HMR_4365_REVNo1)
   5.2411e-07 prot_P18669 [extracellular] + pmet_HMR_4365_REV [cytosol] → 2-phospho-D-glycerate [cytosol]
   Genes: PGAM1

52. (arm) (arm_HMR_4363)
   2-phospho-D-glycerate → pmet_HMR_4363  (cytosol)
   Genes: ENO1 or ENO3 or ENO2

53. (No1) (HMR_4363No1)
   pmet_HMR_4363 [cytosol] + 3.4008e-06 prot_P06733 [extracellular] → H2O [cytosol] + PEP [cytosol]
   Genes: ENO1

54. (arm) (arm_HMR_4358)
   ADP + H+ + PEP → pmet_HMR_4358  (cytosol)
   Genes: PKM or TMEM54 or HCN3

55. (No1) (HMR_4358No1)
   pmet_HMR_4358 [cytosol] + 5.8357e-06 prot_P14618 [extracellular] → ATP [cytosol] + pyruvate [cytosol]
   Genes: PKM

56. (No2) (HMR_4358No2)
   pmet_HMR_4358 [cytosol] + 5.8357e-06 prot_Q969K7 [extracellular] → ATP [cytosol] + pyruvate [cytosol]
   Genes: TMEM54

57. (No3) (HMR_4358No3)
   pmet_HMR_4358 [cytosol] + 5.8357e-06 prot_Q9P1Z3 [extracellular] → ATP [cytosol] + pyruvate [cytosol]
   Genes: HCN3

58. (reversible) (arm) (arm_HMR_4363_REV)
   H2O + PEP → pmet_HMR_4363_REV  (cytosol)
   Genes: ENO1 or ENO3 or ENO2

59. (reversible) (No1) (HMR_4363_REVNo1)
   3.4008e-06 prot_P06733 [extracellular] + pmet_HMR_4363_REV [cytosol] → 2-phospho-D-glycerate [cytosol]
   Genes: ENO1

60. (arm) (arm_HMR_4365)
   2-phospho-D-glycerate → pmet_HMR_4365  (cytosol)
   Genes: PGAM1 or BPGM

61. (No1) (HMR_4365No1)
   pmet_HMR_4365 [cytosol] + 0.075075 prot_P18669 [extracellular] → 3-phospho-D-glycerate [cytosol]
   Genes: PGAM1

62. (reversible) (arm) (arm_HMR_4368_REV)
   3-phospho-D-glycerate + ATP → pmet_HMR_4368_REV  (cytosol)
   Genes: PGK1 or MIA3

63. (reversible) (No1) (HMR_4368_REVNo1)
   3.3347e-07 prot_P00558 [extracellular] + pmet_HMR_4368_REV [cytosol] → 1,3-bisphospho-D-glycerate [cytosol] + ADP [cytosol]
   Genes: PGK1

64. (arm) (arm_HMR_4370)
   1,3-bisphospho-D-glycerate + H2O → pmet_HMR_4370  (cytosol)
   Genes: ACYP1 or ACYP2

65. (No1) (HMR_4370No1)
   pmet_HMR_4370 [cytosol] + 1.9562e-07 prot_P07311 [extracellular] → 3-phospho-D-glycerate [cytosol] + H+ [cytosol] + Pi [cytosol]
   Genes: ACYP1

66. (No2) (HMR_4370No2)
   pmet_HMR_4370 [cytosol] + 1.9562e-07 prot_P14621 [extracellular] → 3-phospho-D-glycerate [cytosol] + H+ [cytosol] + Pi [cytosol]
   Genes: ACYP2

67. (arm) (arm_HMR_4371)
   1,3-bisphospho-D-glycerate → pmet_HMR_4371  (cytosol)
   Genes: PGAM1 or BPGM

68. (No1) (HMR_4371No1)
   0.075075 prot_P18669 [extracellular] + pmet_HMR_4371 [cytosol] → 2,3-bisphospho-D-glycerate [cytosol] + H+ [cytosol]
   Genes: PGAM1

69. (No1) (HMR_4372No1)
   2,3-bisphospho-D-glycerate [cytosol] + H2O [cytosol] + 0.075075 prot_P07738 [extracellular] → 3-phospho-D-glycerate [cytosol] + Pi [cytosol]
   Genes: BPGM

70. (No2) (HMR_4371No2)
   0.075075 prot_P07738 [extracellular] + pmet_HMR_4371 [cytosol] → 2,3-bisphospho-D-glycerate [cytosol] + H+ [cytosol]
   Genes: BPGM

71. (No1) (HMR_4373No1)
   1,3-bisphospho-D-glycerate [cytosol] + H+ [cytosol] + NADH [cytosol] + 3.7742e-06 prot_P04406 [extracellular] → GAP [cytosol] + NAD+ [cytosol] + Pi [cytosol]
   Genes: GAPDH

72. (reversible) (No1) (HMR_4391_REVNo1)
   GAP [cytosol] + 2.9064e-08 prot_P60174 [extracellular] → DHAP [cytosol]
   Genes: TPI1

73. (reversible) (No2) (HMR_4368_REVNo2)
   3.3347e-07 prot_Q5JRA6 [extracellular] + pmet_HMR_4368_REV [cytosol] → 1,3-bisphospho-D-glycerate [cytosol] + ADP [cytosol]
   Genes: MIA3

74. (No2) (HMR_4365No2)
   pmet_HMR_4365 [cytosol] + 0.075075 prot_P07738 [extracellular] → 3-phospho-D-glycerate [cytosol]
   Genes: BPGM

75. (reversible) (No2) (HMR_4363_REVNo2)
   3.4008e-06 prot_P13929 [extracellular] + pmet_HMR_4363_REV [cytosol] → 2-phospho-D-glycerate [cytosol]
   Genes: ENO3

76. (reversible) (No3) (HMR_4363_REVNo3)
   3.4008e-06 prot_P09104 [extracellular] + pmet_HMR_4363_REV [cytosol] → 2-phospho-D-glycerate [cytosol]
   Genes: ENO2

77. (No2) (HMR_4363No2)
   pmet_HMR_4363 [cytosol] + 3.4008e-06 prot_P13929 [extracellular] → H2O [cytosol] + PEP [cytosol]
   Genes: ENO3

78. (No3) (HMR_4363No3)
   pmet_HMR_4363 [cytosol] + 3.4008e-06 prot_P09104 [extracellular] → H2O [cytosol] + PEP [cytosol]
   Genes: ENO2

79. (reversible) (No2) (HMR_4365_REVNo2)
   5.2411e-07 prot_P07738 [extracellular] + pmet_HMR_4365_REV [cytosol] → 2-phospho-D-glycerate [cytosol]
   Genes: BPGM

80. (No2) (HMR_4368No2)
   pmet_HMR_4368 [cytosol] + 1.055e-07 prot_Q5JRA6 [extracellular] → 3-phospho-D-glycerate [cytosol] + ATP [cytosol]
   Genes: MIA3

81. (reversible) (No2) (HMR_4375_REVNo2)
   4.6529e-06 prot_P04075 [extracellular] + pmet_HMR_4375_REV [cytosol] → DHAP [cytosol] + GAP [cytosol]
   Genes: ALDOA

82. (No2) (HMR_4379No2)
   pmet_HMR_4379 [cytosol] + 7.7809e-07 prot_P17858 [extracellular] → ADP [cytosol] + fructose-1,6-bisphosphate [cytosol] + H+ [cytosol]
   Genes: PFKL

83. (No3) (HMR_4379No3)
   pmet_HMR_4379 [cytosol] + 7.7809e-07 prot_P08237 [extracellular] → ADP [cytosol] + fructose-1,6-bisphosphate [cytosol] + H+ [cytosol]
   Genes: PFKM

84. (arm) (arm_HMR_4301)
   fructose-6-phosphate + UTP → pmet_HMR_4301  (cytosol)
   Genes: PFKP or PFKL or PFKM or CFAP410

85. (No1) (HMR_4301No1)
   7.7809e-07 prot_Q01813 [extracellular] + pmet_HMR_4301 [cytosol] → fructose-1,6-bisphosphate [cytosol] + H+ [cytosol] + UDP [cytosol]
   Genes: PFKP

86. (No2) (HMR_4301No2)
   7.7809e-07 prot_P17858 [extracellular] + pmet_HMR_4301 [cytosol] → fructose-1,6-bisphosphate [cytosol] + H+ [cytosol] + UDP [cytosol]
   Genes: PFKL

87. (No3) (HMR_4301No3)
   7.7809e-07 prot_P08237 [extracellular] + pmet_HMR_4301 [cytosol] → fructose-1,6-bisphosphate [cytosol] + H+ [cytosol] + UDP [cytosol]
   Genes: PFKM

88. (No4) (HMR_4301No4)
   pmet_HMR_4301 [cytosol] + 7.7809e-07 prot_O43822 [extracellular] → fructose-1,6-bisphosphate [cytosol] + H+ [cytosol] + UDP [cytosol]
   Genes: CFAP410

89. (No1) (HMR_4381No1)
   fructose-6-phosphate [cytosol] + 8.3417e-08 prot_P06744 [extracellular] → glucose-6-phosphate [cytosol]
   Genes: GPI

90. (reversible) (No1) (HMR_4381_REVNo1)
   glucose-6-phosphate [cytosol] + 8.3417e-08 prot_P06744 [extracellular] → fructose-6-phosphate [cytosol]
   Genes: GPI

91. (reversible) (No1) (HMR_7749_REVNo1)
   fructose-6-phosphate [cytosol] + 8.3417e-08 prot_P06744 [extracellular] → beta-D-glucose-6-phosphate [cytosol]
   Genes: GPI

92. (No1) (HMR_7748No1)
   beta-D-glucose-6-phosphate [cytosol] + 8.3417e-08 prot_P06744 [extracellular] → glucose-6-phosphate [cytosol]
   Genes: GPI

93. (reversible) (arm) (arm_HMR_4396_REV)
   glucose-6-phosphate → pmet_HMR_4396_REV  (cytosol)
   Genes: PGM1 or PGM2

94. (reversible) (No1) (HMR_4396_REVNo1)
   1.6751e-07 prot_P36871 [extracellular] + pmet_HMR_4396_REV [cytosol] → glucose-1-phosphate [cytosol]
   Genes: PGM1

95. (arm) (arm_HMR_4396)
   glucose-1-phosphate → pmet_HMR_4396  (cytosol)
   Genes: PGM1 or PGM2

96. (No1) (HMR_4396No1)
   pmet_HMR_4396 [cytosol] + 1.6751e-07 prot_P36871 [extracellular] → glucose-6-phosphate [cytosol]
   Genes: PGM1

97. (reversible) (No1) (HMR_7748_REVNo1)
   glucose-6-phosphate [cytosol] + 8.3417e-08 prot_P06744 [extracellular] → beta-D-glucose-6-phosphate [cytosol]
   Genes: GPI

98. (No1) (HMR_7749No1)
   beta-D-glucose-6-phosphate [cytosol] + 8.3417e-08 prot_P06744 [extracellular] → fructose-6-phosphate [cytosol]
   Genes: GPI

99. (No2) (HMR_4396No2)
   pmet_HMR_4396 [cytosol] + 1.6751e-07 prot_Q96G03 [extracellular] → glucose-6-phosphate [cytosol]
   Genes: PGM2

100. (reversible) (No2) (HMR_4396_REVNo2)
   1.6751e-07 prot_Q96G03 [extracellular] + pmet_HMR_4396_REV [cytosol] → glucose-1-phosphate [cytosol]
   Genes: PGM2

101. (No2) (HMR_4375No2)
   4.6529e-06 prot_P04075 [extracellular] + pmet_HMR_4375 [cytosol] → fructose-1,6-bisphosphate [cytosol]
   Genes: ALDOA

102. (arm) (arm_HMR_4281)
   H+ + NADH + pyruvate → pmet_HMR_4281  (peroxisome)
   Genes: LDHB or LDHA or UEVLD

103. (No1) (HMR_4281No1)
   pmet_HMR_4281 [peroxisome] + 1.0046e-06 prot_P07195 [extracellular] → L-lactate [peroxisome] + NAD+ [peroxisome]
   Genes: LDHB

104. (reversible) (arm) (arm_HMR_4281_REV)
   L-lactate + NAD+ → pmet_HMR_4281_REV  (peroxisome)
   Genes: LDHB or LDHA or UEVLD

105. (reversible) (No1) (HMR_4281_REVNo1)
   4.6296e-06 prot_P07195 [extracellular] + pmet_HMR_4281_REV [peroxisome] → H+ [peroxisome] + NADH [peroxisome] + pyruvate [peroxisome]
   Genes: LDHB

106. (reversible) (No2) (HMR_4281_REVNo2)
   4.6296e-06 prot_P00338 [extracellular] + pmet_HMR_4281_REV [peroxisome] → H+ [peroxisome] + NADH [peroxisome] + pyruvate [peroxisome]
   Genes: LDHA

107. (reversible) (No3) (HMR_4281_REVNo3)
   4.6296e-06 prot_Q8IX04 [extracellular] + pmet_HMR_4281_REV [peroxisome] → H+ [peroxisome] + NADH [peroxisome] + pyruvate [peroxisome]
   Genes: UEVLD

108. (No2) (HMR_4281No2)
   pmet_HMR_4281 [peroxisome] + 1.0046e-06 prot_P00338 [extracellular] → L-lactate [peroxisome] + NAD+ [peroxisome]
   Genes: LDHA

109. (No3) (HMR_4281No3)
   pmet_HMR_4281 [peroxisome] + 1.0046e-06 prot_Q8IX04 [extracellular] → L-lactate [peroxisome] + NAD+ [peroxisome]
   Genes: UEVLD

110. (arm) (arm_HMR_4394)
   ATP + glucose → pmet_HMR_4394  (cytosol)
   Genes: HKDC1 or HK1 or ADPGK or HK2

111. (No1) (HMR_4394No1)
   pmet_HMR_4394 [cytosol] + 4.4587e-06 prot_Q2TB90 [extracellular] → ADP [cytosol] + glucose-6-phosphate [cytosol] + H+ [cytosol]
   Genes: HKDC1

112. (No2) (HMR_4394No2)
   pmet_HMR_4394 [cytosol] + 4.4587e-06 prot_P19367 [extracellular] → ADP [cytosol] + glucose-6-phosphate [cytosol] + H+ [cytosol]
   Genes: HK1

113. (No3) (HMR_4394No3)
   pmet_HMR_4394 [cytosol] + 2.3946e-06 prot_Q9BRR6 [extracellular] → ADP [cytosol] + glucose-6-phosphate [cytosol] + H+ [cytosol]
   Genes: ADPGK

114. (No4) (HMR_4394No4)
   pmet_HMR_4394 [cytosol] + 4.4587e-06 prot_P52789 [extracellular] → ADP [cytosol] + glucose-6-phosphate [cytosol] + H+ [cytosol]
   Genes: HK2

115. (No1) (HMR_7745No1)
   beta-D-glucose [cytosol] + 2.3148e-08 prot_Q96C23 [extracellular] → glucose [cytosol]
   Genes: GALM

116. (reversible) (No1) (HMR_7745_REVNo1)
   glucose [cytosol] + 2.3148e-08 prot_Q96C23 [extracellular] → beta-D-glucose [cytosol]
   Genes: GALM

117. (arm) (arm_HMR_7746)
   ATP + beta-D-glucose → pmet_HMR_7746  (cytosol)
   Genes: HKDC1 or HK1 or HK2

118. (No1) (HMR_7746No1)
   4.4587e-06 prot_Q2TB90 [extracellular] + pmet_HMR_7746 [cytosol] → ADP [cytosol] + beta-D-glucose-6-phosphate [cytosol] + H+ [cytosol]
   Genes: HKDC1

119. (No2) (HMR_7746No2)
   4.4587e-06 prot_P19367 [extracellular] + pmet_HMR_7746 [cytosol] → ADP [cytosol] + beta-D-glucose-6-phosphate [cytosol] + H+ [cytosol]
   Genes: HK1

120. (No3) (HMR_7746No3)
   4.4587e-06 prot_P52789 [extracellular] + pmet_HMR_7746 [cytosol] → ADP [cytosol] + beta-D-glucose-6-phosphate [cytosol] + H+ [cytosol]
   Genes: HK2

121. (No1) (HMR_7747No1)
   ADP [cytosol] + beta-D-glucose [cytosol] + 2.3946e-06 prot_Q9BRR6 [extracellular] → AMP [cytosol] + beta-D-glucose-6-phosphate [cytosol] + H+ [cytosol]
   Genes: ADPGK

Genes: PTGR3, ADH5, AKR1A1, ACSS2, ACSS3, ACSS1, LDHB, LDHA, UEVLD, ALDH3B1, ALDH3A1, ALDH1A3, ALDH3A2, ALDH2, ALDH1B1, ALDH9A1, ALDH7A1, PFKP, PFKL, PFKM, CFAP410, ALDOC, ALDOA, LOC112694756, PKM, TMEM54, HCN3, ENO1, ENO3, ENO2, PGAM1, BPGM, PGK1, MIA3, ACYP1, ACYP2, GAPDH, FBP1, GPI, TPI1, HKDC1, HK1, ADPGK, HK2, PGM1, PGM2, G6PC3, PDHA1, PDHB, DLD, DLAT, GALM, CAT, CYP2E1, GPD2